A KEGG organism pathway
Organism: Bordetella pertussis 18323 (Prokaryotes > Bacteria > Betaproteobacteria > Bordetella)
Derived from the reference map by orthology, which does not show that the pathway is active here.

Reaction sequence 1
Step 1: Oxaloacetate + Propanoyl-CoA <=> 2-Methylcitrate. 2-Methylcitrate + CoA <=> Propanoyl-CoA + Oxaloacetate + H2O (R00931, EC 2.3.3.5). Catalysed by 2-methylcitrate synthase: prpC (BN118_2574).
Step 2: 2-Methylcitrate => 2-Methyl-trans-aconitate. 2-Methylcitrate <=> 2-Methyl-trans-aconitate + H2O (R11263, EC 4.2.1.117). Catalysed by 2-methylcitrate dehydratase (2-methyl-trans-aconitate forming): acnA (BN118_2575).
Step 3: 2-Methyl-trans-aconitate <=> (Z)-But-2-ene-1,2,3-tricarboxylate (R11264, EC 5.3.3.-). Catalysed by 2-methylaconitate isomerase: BN118_2576.
  Alternative to steps 2-3: 2-Methylcitrate => (Z)-But-2-ene-1,2,3-tricarboxylate. 2-Methylcitrate <=> (Z)-But-2-ene-1,2,3-tricarboxylate + H2O (R04424, EC 4.2.1.79). Catalysed by 2-methylcitrate dehydratase: prpD (BN118_2577).
Step 4: (Z)-But-2-ene-1,2,3-tricarboxylate <=> (2S,3R)-3-Hydroxybutane-1,2,3-tricarboxylate. (2S,3R)-3-Hydroxybutane-1,2,3-tricarboxylate <=> (Z)-But-2-ene-1,2,3-tricarboxylate + H2O (R04425, EC 4.2.1.99). Catalysed by aconitate hydratase 2 / 2-methylisocitrate dehydratase: acnB (BN118_1030); aconitate hydratase A / 2-methylisocitrate dehydratase: acnA (BN118_1023).
Step 5: (2S,3R)-3-Hydroxybutane-1,2,3-tricarboxylate <=> Succinate. (2S,3R)-3-Hydroxybutane-1,2,3-tricarboxylate <=> Pyruvate + Succinate (R00409, EC 4.1.3.30). Catalysed by isocitrate/methylisocitrate lyase: aceA (BN118_2044).
Step 6: Succinate => Fumarate. Quinone + Succinate <=> Hydroquinone + Fumarate (R02164, EC 1.3.5.1). Catalysed by succinate dehydrogenase flavoprotein subunit: sdhA (BN118_2568); succinate dehydrogenase iron-sulfur subunit: sdhB (BN118_2567); succinate dehydrogenase cytochrome b subunit: sdhC (BN118_2570); succinate dehydrogenase membrane anchor subunit: sdhD (BN118_2569).
Step 7: Fumarate => (S)-Malate. (S)-Malate <=> Fumarate + H2O (R01082, EC 4.2.1.2). Catalysed by fumarate hydratase, class II: fumC (BN118_0582).
Step 8: (S)-Malate => Oxaloacetate. (S)-Malate + NAD+ <=> Oxaloacetate + NADH + H+ (R00342, EC 1.1.1.37). Catalysed by malate dehydrogenase: mdH (BN118_2572).

Further reactions
  Propenoyl-CoA <=> 3-Hydroxypropionyl-CoA. 3-Hydroxypropionyl-CoA <=> Propenoyl-CoA + H2O (R03045, EC 4.2.1.17). Catalysed by enoyl-CoA hydratase: BN118_0354; 3-hydroxyacyl-CoA dehydrogenase / enoyl-CoA hydratase / 3-hydroxybutyryl-CoA epimerase: BN118_0972.
  3-Oxopropanoate => Acetyl-CoA. 3-Oxopropanoate + CoA + NAD+ <=> Acetyl-CoA + CO2 + NADH + H+ (R00705, EC 1.2.1.18, 1.2.1.27). Catalysed by malonate-semialdehyde dehydrogenase (acetylating) / methylmalonate-semialdehyde dehydrogenase: BN118_1806, BN118_2624, mmsA (BN118_2823).
  3-Oxopropanoate => Acetyl-CoA. 3-Oxopropanoate + CoA + NADP+ <=> Acetyl-CoA + CO2 + NADPH + H+ (R00706, EC 1.2.1.18). Catalysed by malonate-semialdehyde dehydrogenase (acetylating) / methylmalonate-semialdehyde dehydrogenase: BN118_1806, BN118_2624, mmsA.
  Propanoyl-CoA <=> Propionyladenylate. Propionyladenylate + CoA <=> AMP + Propanoyl-CoA (R00926, EC 6.2.1.1). Catalysed by acetyl-CoA synthetase: BN118_2583, BN118_2615, BN118_3114.
  Propionyladenylate <=> Propanoate. ATP + Propanoate <=> Diphosphate + Propionyladenylate (R01354, EC 6.2.1.1). Catalysed by acetyl-CoA synthetase: BN118_2583, BN118_2615, BN118_3114.
  Propanoate <=> Propanoyl-CoA. ATP + Propanoate + CoA <=> ADP + Orthophosphate + Propanoyl-CoA (R00920, EC 6.2.1.13). Catalysed by acetate---CoA ligase (ADP-forming): BN118_3281.
  Propanoyl phosphate <=> Propanoyl-CoA. Propanoyl-CoA + Orthophosphate <=> Propanoyl phosphate + CoA (R00921, EC 2.3.1.8). Catalysed by phosphate acetyltransferase: BN118_1343.
  Enzyme N6-(dihydrolipoyl)lysine => Enzyme N6-(lipoyl)lysine. Enzyme N6-(dihydrolipoyl)lysine + NAD+ <=> Enzyme N6-(lipoyl)lysine + NADH + H+ (R07618, EC 1.8.1.4). Catalysed by dihydrolipoyl dehydrogenase: lpdA (BN118_1334), odhL (BN118_1557), BN118_2131.
  Propanoate <=> Propanoyl phosphate. ATP + Propanoate <=> ADP + Propanoyl phosphate (R01353, EC 2.7.2.1). Catalysed by acetate kinase: ackA (BN118_1342).
  Propenoyl-CoA => Propanoyl-CoA. Propanoyl-CoA + NADP+ <=> Propenoyl-CoA + NADPH + H+ (R00919, EC 1.3.1.-). Catalysed by acrylyl-CoA reductase (NADPH): BN118_3294.
  3-Oxopropanoate <=> beta-Alanine. L-Alanine + 3-Oxopropanoate <=> Pyruvate + beta-Alanine (R00907, EC 2.6.1.18). Catalysed by beta-alanine--pyruvate transaminase: BN118_2822.
  beta-Alanine <=> 3-Oxopropanoate. beta-Alanine + 2-Oxoglutarate <=> 3-Oxopropanoate + L-Glutamate (R00908, EC 2.6.1.19). Catalysed by 4-aminobutyrate aminotransferase: goaG (BN118_0986); 4-aminobutyrate aminotransferase / (S)-3-amino-2-methylpropionate transaminase / 5-aminovalerate transaminase: BN118_0770.
  Acetyl-CoA => Malonyl-CoA. ATP + Acetyl-CoA + HCO3- <=> ADP + Orthophosphate + Malonyl-CoA (R00742, EC 6.4.1.2). Catalysed by acetyl-CoA carboxylase, biotin carboxylase subunit: accC (BN118_1469), fabG (BN118_2849); acetyl-CoA carboxylase carboxyl transferase subunit alpha: accA (BN118_0909); acetyl-CoA carboxylase carboxyl transferase subunit beta: accD (BN118_2666); acetyl-CoA carboxylase biotin carboxyl carrier protein: BN118_1463, BN118_1472, fabE (BN118_2850).
  Malonyl-CoA => Acetyl-CoA. Malonyl-CoA <=> Acetyl-CoA + CO2 (R00233, EC 4.1.1.9). Catalysed by malonyl-CoA decarboxylase: BN118_2066.
  (S)-Methylmalonate semialdehyde => Propanoyl-CoA. (S)-Methylmalonate semialdehyde + CoA + NAD+ <=> Propanoyl-CoA + CO2 + NADH + H+ (R00935, EC 1.2.1.27). Catalysed by malonate-semialdehyde dehydrogenase (acetylating) / methylmalonate-semialdehyde dehydrogenase: BN118_1806, BN118_2624, mmsA.
  Succinate <=> Succinyl-CoA. ATP + Succinate + CoA <=> ADP + Orthophosphate + Succinyl-CoA (R00405, EC 6.2.1.5). Catalysed by succinyl-CoA synthetase alpha subunit: sucD (BN118_1956); succinyl-CoA synthetase beta subunit: sucC (BN118_1957).

The pathway described above: Propanoate metabolism - Bordetella pertussis 18323
KEGG pathway bper00640
Class: Metabolism > Carbohydrate metabolism

Modules complete in this genome
  Methylcitrate cycle (M00982)
